AGORA2 Streptococcus mutans T4: Beta-alanine metabolism
Organism: Streptococcus mutans T4
5 reactions and 9 genes.

1. Aminobutyraldehyde Dehydrogenase, EC 1.2.1.-, 1.2.1.19, 1.2.1.3
   4-Aminobutanal + Water + Nicotinamide adenine dinucleotide → 4-Aminobutanoate + 2 proton + Nicotinamide adenine dinucleotide - reduced  (cytosol)
   Genes: I6L88_RS04405 or SMU63_RS01100
   Rhea 19108; KEGG R02549; MetaNetX MNXR95191

2. beta-Alanyl-CoA cmmonia-lyase
   beta-Alanyl-CoA ⇌ proton + Ammonium + acryloyl-CoA(4-)  (cytosol)
   Genes: WP_002262512.1 or SMU63_RS07175

3. beta-Alanyl-N(pai)-methyl-L-histidine hydrolase
   Anserine + Water ⇌ 3-Methylhistidine + beta-alanine  (cytosol)
   Genes: SMU63_RS08085

4. N-(D-1-carboxyethyl)-beta-alanine:NAD+ oxidoreductase(beta-alanine-forming)
   beta-Alanopine + Water + Nicotinamide adenine dinucleotide ⇌ beta-alanine + proton + Nicotinamide adenine dinucleotide - reduced + Pyruvate  (cytosol)
   Genes: SMU63_RS04200 or WP_002271091.1

5. N-Acetyl-beta-alanine amidohydrolase
   Water + N-Acetyl-beta-alanine ⇌ Acetate + beta-alanine  (cytosol)
   Genes: SMU63_RS09360 or WP_019312492.1

Genes: I6L88_RS04405, SMU63_RS01100, WP_002262512.1, SMU63_RS07175, SMU63_RS08085, SMU63_RS04200, WP_002271091.1, SMU63_RS09360, WP_019312492.1